A KEGG organism pathway
Organism: Methanothermobacter tenebrarum (Prokaryotes > Archaea > Methanobacteriota > Methanothermobacter) (part 3 of 4)
Derived from the reference map by orthology, which does not show that the pathway is active here.

Reaction sequence 34 (genes listed for only part of it):
(4) L-Homoserine <=> O-Succinyl-L-homoserine. Succinyl-CoA + L-Homoserine <=> CoA + O-Succinyl-L-homoserine (R01777, EC 2.3.1.46). Catalysed by homoserine O-acetyltransferase/O-succinyltransferase: MTTB_12160.
(5) O-Succinyl-L-homoserine <=> L-Cystathionine. Reaction R03260. No gene is listed for this step.
(6) From the product of step 3: L-Homoserine <=> O-Phospho-L-homoserine. Reaction R01771. No gene is listed for this step.
(7) O-Phospho-L-homoserine <=> L-Cystathionine. Reaction R13363. No gene is listed for this step.
(8) L-Cystathionine <=> L-Homocysteine. Reaction R01286. No gene is listed for this step.
(9) L-Homocysteine <=> L-Methionine. 5-Methyltetrahydropteroyltri-L-glutamate + L-Homocysteine <=> Tetrahydropteroyltri-L-glutamate + L-Methionine (R04405, EC 2.1.1.14). Catalysed by 5-methyltetrahydropteroyltriglutamate--homocysteine methyltransferase: MTTB_06130.

Reaction sequence 35:
(1) UDP <=> dUDP. Reaction R02018 (MTTB_06240), as in step 7 of reaction sequence 28.
(2) dUDP <=> dUTP. Reaction R02331 (MTTB_09010), as in step 8 of reaction sequence 28.
(3) dUTP <=> dUMP. dUTP + H2O <=> dUMP + Diphosphate (R02100, EC 3.6.1.23). Catalysed by dUTP diphosphatase: MTTB_12670.
(4) dUMP <=> dTMP. dUMP + 5,10-Methylenetetrahydrofolate <=> Dihydrofolate + dTMP (R02101, EC 2.1.1.45). Catalysed by thymidylate synthase: MTTB_06140.
(5) dTMP <=> dTDP. ATP + dTMP <=> ADP + dTDP (R02094, EC 2.7.4.9). Catalysed by dTMP kinase: MTTB_03120, MTTB_12240.
(6) dTDP <=> dTTP. ATP + dTDP <=> ADP + dTTP (R02093, EC 2.7.4.6). Catalysed by nucleoside-diphosphate kinase: MTTB_09010.

Reaction sequence 36 (genes listed for only part of it):
(1) 3-Methyl-2-oxobutanoic acid <=> 2-Dehydropantoate. Reaction R01226. No gene is listed for this step.
(2) 2-Dehydropantoate <=> (R)-Pantoate. Reaction R02472. No gene is listed for this step.
(3) (R)-Pantoate <=> (R)-4-Phosphopantoate. ATP + (R)-Pantoate <=> ADP + (R)-4-Phosphopantoate (R09378, EC 2.7.1.169). Catalysed by pantoate kinase: MTTB_10030.
(4) (R)-4-Phosphopantoate <=> D-4'-Phosphopantothenate. ATP + (R)-4-Phosphopantoate + beta-Alanine <=> AMP + Diphosphate + D-4'-Phosphopantothenate (R09379, EC 6.3.2.36). Catalysed by 4-phosphopantoate---beta-alanine ligase: MTTB_07610.
(5) D-4'-Phosphopantothenate <=> (R)-4'-Phosphopantothenoyl-L-cysteine. CTP + D-4'-Phosphopantothenate + L-Cysteine <=> CMP + Diphosphate + (R)-4'-Phosphopantothenoyl-L-cysteine (R04231, EC 6.3.2.5). Catalysed by phosphopantothenoylcysteine decarboxylase / phosphopantothenate---cysteine ligase: MTTB_02110.
(6) (R)-4'-Phosphopantothenoyl-L-cysteine <=> Pantetheine 4'-phosphate. (R)-4'-Phosphopantothenoyl-L-cysteine <=> Pantetheine 4'-phosphate + CO2 (R03269, EC 4.1.1.36). Catalysed by phosphopantothenoylcysteine decarboxylase / phosphopantothenate---cysteine ligase: MTTB_02110.
(7) Pantetheine 4'-phosphate <=> Dephospho-CoA. ATP + Pantetheine 4'-phosphate <=> Diphosphate + Dephospho-CoA (R03035, EC 2.7.7.3). Catalysed by pantetheine-phosphate adenylyltransferase: MTTB_11660.
(8) Dephospho-CoA <=> CoA. GTP + Dephospho-CoA <=> GDP + CoA (R12608, EC 2.7.1.237). Catalysed by GTP-dependent dephospho-CoA kinase: MTTB_09090.

Reaction sequence 37 (genes listed for only part of it):
(1) Phosphoenolpyruvate + D-Erythrose 4-phosphate <=> 2-Dehydro-3-deoxy-D-arabino-heptonate 7-phosphate. Reaction R01826. No gene is listed for this step.
(2) 2-Dehydro-3-deoxy-D-arabino-heptonate 7-phosphate <=> 3-Dehydroquinate. Reaction R03083. No gene is listed for this step.
(3) 3-Dehydroquinate <=> 3-Dehydroshikimate. 3-Dehydroquinate <=> 3-Dehydroshikimate + H2O (R03084, EC 4.2.1.10). Catalysed by 3-dehydroquinate dehydratase I: MTTB_09990.
(4) 3-Dehydroshikimate <=> Shikimate. Shikimate + NADP+ <=> 3-Dehydroshikimate + NADPH + H+ (R02413, EC 1.1.1.25). Catalysed by shikimate dehydrogenase: MTTB_08850.
(5) Shikimate <=> Shikimate 3-phosphate. ATP + Shikimate <=> ADP + Shikimate 3-phosphate (R02412, EC 2.7.1.71). Catalysed by shikimate kinase: MTTB_05780.
(6) Shikimate 3-phosphate <=> 5-O-(1-Carboxyvinyl)-3-phosphoshikimate. Phosphoenolpyruvate + Shikimate 3-phosphate <=> Orthophosphate + 5-O-(1-Carboxyvinyl)-3-phosphoshikimate (R03460, EC 2.5.1.19). Catalysed by 3-phosphoshikimate 1-carboxyvinyltransferase: MTTB_07000.
(7) 5-O-(1-Carboxyvinyl)-3-phosphoshikimate <=> Chorismate. 5-O-(1-Carboxyvinyl)-3-phosphoshikimate <=> Chorismate + Orthophosphate (R01714, EC 4.2.3.5). Catalysed by chorismate synthase: MTTB_08010.

Reaction sequence 38 (genes listed for only part of it):
(1) GTP <=> 2,5-Diamino-6-(5-phospho-D-ribosylamino)pyrimidin-4(3H)-one. Reaction R00425. No gene is listed for this step.
(2) 2,5-Diamino-6-(5-phospho-D-ribosylamino)pyrimidin-4(3H)-one => 2,5-Diamino-6-(5-phospho-D-ribitylamino)pyrimidin-4(3H)-one. 2,5-Diamino-6-(5-phospho-D-ribosylamino)pyrimidin-4(3H)-one + NADH + H+ <=> 2,5-Diamino-6-(5-phospho-D-ribitylamino)pyrimidin-4(3H)-one + NAD+ (R09375, EC 1.1.1.302). Catalysed by 2,5-diamino-6-(ribosylamino)-4(3H)-pyrimidinone 5'-phosphate reductase: MTTB_08780. Alternatively: 2,5-Diamino-6-(5-phospho-D-ribosylamino)pyrimidin-4(3H)-one + NADPH + H+ <=> 2,5-Diamino-6-(5-phospho-D-ribitylamino)pyrimidin-4(3H)-one + NADP+ (R09376, EC 1.1.1.302). Catalysed by 2,5-diamino-6-(ribosylamino)-4(3H)-pyrimidinone 5'-phosphate reductase: MTTB_08780.
(3) 2,5-Diamino-6-(5-phospho-D-ribitylamino)pyrimidin-4(3H)-one <=> 5-Amino-6-(5'-phospho-D-ribitylamino)uracil. Reaction R09377. No gene is listed for this step.
(4) 5-Amino-6-(5'-phospho-D-ribitylamino)uracil <=> 5-Amino-6-(1-D-ribitylamino)uracil. Reaction R07280. No gene is listed for this step.
(5) New starting compound: D-Ribulose 5-phosphate <=> L-3,4-Dihydroxybutan-2-one 4-phosphate. D-Ribulose 5-phosphate <=> L-3,4-Dihydroxybutan-2-one 4-phosphate + Formate (R07281, EC 4.1.99.12). Catalysed by 3,4-dihydroxy 2-butanone 4-phosphate synthase: MTTB_00730.
(6) 5-Amino-6-(1-D-ribitylamino)uracil + L-3,4-Dihydroxybutan-2-one 4-phosphate <=> 6,7-Dimethyl-8-(D-ribityl)lumazine. 5-Amino-6-(1-D-ribitylamino)uracil + L-3,4-Dihydroxybutan-2-one 4-phosphate <=> 6,7-Dimethyl-8-(D-ribityl)lumazine + 2 H2O + Orthophosphate (R04457, EC 2.5.1.78). Catalysed by 6,7-dimethyl-8-ribityllumazine synthase: MTTB_15790.
(7) 6,7-Dimethyl-8-(D-ribityl)lumazine <=> Riboflavin. 2 6,7-Dimethyl-8-(D-ribityl)lumazine <=> Riboflavin + 5-Amino-6-(1-D-ribitylamino)uracil (R00066, EC 2.5.1.9). Catalysed by riboflavin synthase: MTTB_10620.
(8) Riboflavin <=> FMN. Reaction R00549. No gene is listed for this step.
(9) FMN <=> FAD. ATP + FMN <=> Diphosphate + FAD (R00161, EC 2.7.7.2). Catalysed by FAD synthetase: MTTB_05330.

Reaction sequence 39 (genes listed for only part of it):
(1) D-Glyceraldehyde 3-phosphate <=> (5-Formylfuran-3-yl)methyl phosphate. (5-Formylfuran-3-yl)methyl phosphate + Orthophosphate + 2 H2O <=> 2 D-Glyceraldehyde 3-phosphate (R10935, EC 4.2.3.153). Catalysed by (5-formylfuran-3-yl)methyl phosphate synthase: MTTB_07260.
(2) (5-Formylfuran-3-yl)methyl phosphate <=> [5-(Aminomethyl)furan-3-yl]methyl phosphate. Reaction R11038. No gene is listed for this step.
(3) [5-(Aminomethyl)furan-3-yl]methyl phosphate <=> [5-(Aminomethyl)furan-3-yl]methyl diphosphate. [5-(Aminomethyl)furan-3-yl]methyl phosphate + ATP <=> [5-(Aminomethyl)furan-3-yl]methyl diphosphate + ADP (R11039, EC 2.7.4.31). Catalysed by 5-(aminomethyl)-3-furanmethanol phosphate kinase: MTTB_14380.
(4) New starting compound: L-Tyrosine <=> Tyramine. L-Tyrosine <=> Tyramine + CO2 (R00736, EC 4.1.1.25). Catalysed by tyrosine decarboxylase / aspartate 1-decarboxylase: MTTB_02960.
(5) Tyramine <=> gamma-Glutamyltyramine. ATP + Tyramine + L-Glutamate <=> ADP + Orthophosphate + gamma-Glutamyltyramine (R10902, EC 6.3.4.24). Catalysed by tyramine---L-glutamate ligase: MTTB_05400.
(6) [5-(Aminomethyl)furan-3-yl]methyl diphosphate + gamma-Glutamyltyramine <=> (4-{4-[2-(gamma-L-Glutamylamino)ethyl]phenoxymethyl}furan-2-yl)methanamine. [5-(Aminomethyl)furan-3-yl]methyl diphosphate + gamma-Glutamyltyramine <=> (4-{4-[2-(gamma-L-Glutamylamino)ethyl]phenoxymethyl}furan-2-yl)methanamine + Diphosphate (R11040, EC 2.5.1.131). Catalysed by (4-(4-[2-(gamma-L-glutamylamino)ethyl]phenoxymethyl)furan-2-yl)methanamine synthase: MTTB_05410.

Reaction sequence 40 (genes listed for only part of it):
(1) IMP <=> Xanthosine 5'-phosphate. IMP + NAD+ + H2O <=> Xanthosine 5'-phosphate + NADH + H+ (R01130, EC 1.1.1.205). Catalysed by IMP dehydrogenase: MTTB_07250.
(2) Xanthosine 5'-phosphate <=> GMP. ATP + Xanthosine 5'-phosphate + Ammonia <=> AMP + Diphosphate + GMP (R01230, EC 6.3.5.2). Catalysed by GMP synthase (glutamine-hydrolysing): MTTB_07690, MTTB_07700. Alternatively: ATP + Xanthosine 5'-phosphate + L-Glutamine + H2O <=> AMP + Diphosphate + GMP + L-Glutamate (R01231, EC 6.3.5.2). Catalysed by GMP synthase (glutamine-hydrolysing): MTTB_07690, MTTB_07700.
(3) GMP <=> GDP. Reaction R00332. No gene is listed for this step.
(4) GDP <=> GTP. ATP + GDP <=> ADP + GTP (R00330, EC 2.7.4.6). Catalysed by nucleoside-diphosphate kinase: MTTB_09010.

Reaction sequence 41:
(1) Chorismate <=> Prephenate (R01715, EC 5.4.99.5). Catalysed by chorismate mutase: MTTB_05790.
(2) Prephenate <=> Phenylpyruvate. Prephenate <=> Phenylpyruvate + H2O + CO2 (R01373, EC 4.2.1.51). Catalysed by prephenate dehydratase: MTTB_02050.
(3) Phenylpyruvate <=> L-Phenylalanine. L-Phenylalanine + 2-Oxoglutarate <=> Phenylpyruvate + L-Glutamate (R00694, EC 2.6.1.1, 2.6.1.9). Catalysed by aspartate aminotransferase: MTTB_11680; histidinol-phosphate aminotransferase: MTTB_12620.

Reaction sequence 42:
(1) Chorismate <=> Prephenate. Reaction R01715 (MTTB_05790), as in step 1 of reaction sequence 41.
(2) Prephenate <=> 3-(4-Hydroxyphenyl)pyruvate. Prephenate + NAD+ <=> 3-(4-Hydroxyphenyl)pyruvate + CO2 + NADH + H+ (R01728, EC 1.3.1.12). Catalysed by prephenate dehydrogenase: MTTB_13880.
(3) 3-(4-Hydroxyphenyl)pyruvate <=> L-Tyrosine. L-Tyrosine + 2-Oxoglutarate <=> 3-(4-Hydroxyphenyl)pyruvate + L-Glutamate (R00734, EC 2.6.1.1, 2.6.1.9). Catalysed by aspartate aminotransferase: MTTB_11680; histidinol-phosphate aminotransferase: MTTB_12620.

Reaction sequence 43 (genes listed for only part of it):
(1) Sirohydrochlorin <=> Nickel-sirohydrochlorin. Sirohydrochlorin + Nickel(2+) <=> Nickel-sirohydrochlorin + 2 H+ (R11626, EC 4.99.1.11). Catalysed by sirohydrochlorin cobalto/nickelchelatase: MTTB_15860.
(2) Nickel-sirohydrochlorin <=> Nickel-sirohydrochlorin a,c-diamide. Reaction R11627. No gene is listed for this step.
(3) Nickel-sirohydrochlorin a,c-diamide <=> 15,17(3)-Seco-F430-17(3)-acid. ATP + Nickel-sirohydrochlorin a,c-diamide + 3 Reduced acceptor + H2O <=> ADP + Orthophosphate + 15,17(3)-Seco-F430-17(3)-acid + 3 Acceptor (R11628, EC 6.3.3.7). Catalysed by Ni-sirohydrochlorin a,c-diamide reductive cyclase subunit CfbC: MTTB_06850; Ni-sirohydrochlorin a,c-diamide reductive cyclase subunit CfbD: MTTB_15090.
(4) 15,17(3)-Seco-F430-17(3)-acid <=> Coenzyme F430. 15,17(3)-Seco-F430-17(3)-acid + ATP <=> Coenzyme F430 + ADP + Orthophosphate (R11629, EC 6.4.1.9). Catalysed by coenzyme F430 synthetase: MTTB_05080.

Reaction sequence 44 (genes listed for only part of it):
(1) D-Fructose 6-phosphate <=> D-Mannose 6-phosphate. Reaction R00772. No gene is listed for this step.
(2) D-Mannose 6-phosphate <=> D-Mannose 1-phosphate (R01818, EC 5.4.2.8). Catalysed by phosphomannomutase / phosphoglucomutase: MTTB_12460.
(3) D-Mannose 1-phosphate <=> GDP-mannose. Reaction R00885. No gene is listed for this step.
(4) GDP-mannose <=> GDP-4-dehydro-6-deoxy-D-mannose. GDP-mannose <=> GDP-4-dehydro-6-deoxy-D-mannose + H2O (R00888, EC 4.2.1.47). Catalysed by GDPmannose 4,6-dehydratase: MTTB_13430.
(5) GDP-4-dehydro-6-deoxy-D-mannose <=> GDP-4-amino-4,6-dideoxy-alpha-D-mannose. GDP-4-amino-4,6-dideoxy-alpha-D-mannose + 2-Oxoglutarate <=> GDP-4-dehydro-6-deoxy-D-mannose + L-Glutamate (R10460, EC 2.6.1.102). Catalysed by perosamine synthetase: MTTB_13420.

Reaction sequence 45 (genes listed for only part of it):
(1) D-Fructose 6-phosphate <=> D-Glucosamine 6-phosphate. Reaction R00768 (MTTB_08220), as in step 1 of reaction sequence 20.
(2) D-Glucosamine 6-phosphate <=> D-Galactosamine 6-phosphate. Reaction R12220. No gene is listed for this step.
(3) D-Galactosamine 6-phosphate <=> alpha-D-Galactosamine 1-phosphate. Reaction R12221. No gene is listed for this step.
(4) alpha-D-Galactosamine 1-phosphate <=> N-Acetyl-alpha-D-galactosamine 1-phosphate. Acetyl-CoA + alpha-D-Galactosamine 1-phosphate <=> CoA + N-Acetyl-alpha-D-galactosamine 1-phosphate (R12242, EC 2.3.1.276). Catalysed by UDP-N-acetylglucosamine diphosphorylase / glucose-1-phosphate thymidylyltransferase / UDP-N-acetylgalactosamine diphosphorylase / glucosamine-1-phosphate N-acetyltransferase / galactosamine-1-phosphate N-acetyltransferase: MTTB_12600.
(5) N-Acetyl-alpha-D-galactosamine 1-phosphate <=> UDP-N-acetyl-D-galactosamine. UTP + N-Acetyl-alpha-D-galactosamine 1-phosphate <=> Diphosphate + UDP-N-acetyl-D-galactosamine (R10183, EC 2.7.7.83). Catalysed by UDP-N-acetylglucosamine diphosphorylase / glucose-1-phosphate thymidylyltransferase / UDP-N-acetylgalactosamine diphosphorylase / glucosamine-1-phosphate N-acetyltransferase / galactosamine-1-phosphate N-acetyltransferase: MTTB_12600.

Reaction sequence 46 (genes listed for only part of it):
(1) 3-Phospho-D-glycerate <=> 3-Phosphonooxypyruvate. 3-Phospho-D-glycerate + NAD+ <=> 3-Phosphonooxypyruvate + NADH + H+ (R01513, EC 1.1.1.95). Catalysed by D-3-phosphoglycerate dehydrogenase / 2-oxoglutarate reductase: MTTB_04480.
(2) 3-Phosphonooxypyruvate <=> O-Phospho-L-serine. Reaction R04173. No gene is listed for this step.
(3) O-Phospho-L-serine <=> L-Serine. O-Phospho-L-serine + H2O <=> L-Serine + Orthophosphate (R00582, EC 3.1.3.3). Catalysed by phosphoserine phosphatase: MTTB_13770.

Reaction sequence 47 (genes listed for only part of it):
(1) L-Arginine <=> Agmatine. L-Arginine <=> Agmatine + CO2 (R00566, EC 4.1.1.19). Catalysed by arginine decarboxylase: MTTB_05110.
(2) Agmatine <=> Putrescine. Agmatine + H2O <=> Putrescine + Urea (R01157, EC 3.5.3.11). Catalysed by agmatinase: MTTB_05130.
(3) New starting compound: S-Adenosyl-L-methionine <=> S-Adenosylmethioninamine. Reaction R00178. No gene is listed for this step.
(4) S-Adenosylmethioninamine + Putrescine <=> Spermidine. Reaction R01920. No gene is listed for this step.

Reaction sequence 48 (genes listed for only part of it):
(1) alpha-D-Glucose <=> alpha-D-Glucose 6-phosphate. Reaction R01786 or R02189. No gene is listed for this step.
(2) alpha-D-Glucose 6-phosphate <=> D-Glucose 1-phosphate. D-Glucose 1-phosphate <=> alpha-D-Glucose 6-phosphate (R00959, EC 5.4.2.2). Catalysed by phosphomannomutase / phosphoglucomutase: MTTB_12460.
(3) D-Glucose 1-phosphate <=> UDP-glucose. UTP + D-Glucose 1-phosphate <=> Diphosphate + UDP-glucose (R00289, EC 2.7.7.9). Catalysed by UTP--glucose-1-phosphate uridylyltransferase: MTTB_06780.

Reaction sequence 49 (genes listed for only part of it):
(1) UDP-N-acetyl-alpha-D-glucosamine <=> UDP-N-acetyl-2-amino-2-deoxy-D-glucuronate. Reaction R00421. No gene is listed for this step.
(2) UDP-N-acetyl-2-amino-2-deoxy-D-glucuronate <=> UDP-N-acetyl-D-galactosaminuronic acid (R08706, EC 5.1.3.45). Catalysed by UDP-N-acetylglucosamine/UDP-N-acetyl-alpha-D-glucosaminouronate 4-epimerase: MTTB_07340.
(3) From the substrate of step 1: UDP-N-acetyl-alpha-D-glucosamine <=> UDP-N-acetyl-D-galactosamine (R00418, EC 5.1.3.7). Catalysed by UDP-N-acetylglucosamine/UDP-N-acetyl-alpha-D-glucosaminouronate 4-epimerase: MTTB_07340.
(4) UDP-N-acetyl-D-galactosamine <=> UDP-N-acetyl-D-galactosaminuronic acid. Reaction R06894. No gene is listed for this step.

Further reactions:
- 3-Oxohexanoyl-CoA <=> Butanoyl-CoA + Acetyl-CoA. Acetyl-CoA + Butanoyl-CoA <=> CoA + 3-Oxohexanoyl-CoA (R01177, EC 2.3.1.9). Catalysed by acetyl-CoA C-acetyltransferase: MTTB_05890.
- Dolichyl phosphate <=> N-Acetyl-D-glucosaminyldiphosphodolichol. UDP-N-acetyl-alpha-D-glucosamine + Dolichyl phosphate <=> UMP + N-Acetyl-D-glucosaminyldiphosphodolichol (R05969, EC 2.7.8.15). Catalysed by UDP-N-acetylglucosamine--dolichyl-phosphate N-acetylglucosaminephosphotransferase: MTTB_06440.
- 7,8-Dihydroneopterin <=> 6-(Hydroxymethyl)-7,8-dihydropterin. 7,8-Dihydroneopterin <=> Glycolaldehyde + 6-(Hydroxymethyl)-7,8-dihydropterin (R03504, EC 4.1.2.25). Catalysed by dihydroneopterin aldolase: MTTB_03910.
- 6-(Hydroxymethyl)-7,8-dihydropterin <=> 6-Hydroxymethyl-7,8-dihydropterin diphosphate. ATP + 6-(Hydroxymethyl)-7,8-dihydropterin <=> AMP + 6-Hydroxymethyl-7,8-dihydropterin diphosphate (R03503, EC 2.7.6.3). Catalysed by 2-amino-4-hydroxy-6-hydroxymethyldihydropteridine diphosphokinase: MTTB_12490.
- L-Methionine <=> S-Adenosyl-L-methionine. Orthophosphate + Diphosphate + S-Adenosyl-L-methionine <=> ATP + L-Methionine + H2O (R00177, EC 2.5.1.6). Catalysed by S-adenosylmethionine synthetase: MTTB_15490.
- S-Methyl-5-thio-D-ribose 1-phosphate <=> S-Methyl-5-thio-D-ribulose 1-phosphate (R04420, EC 5.3.1.23). Catalysed by methylthioribose-1-phosphate isomerase: MTTB_11840.
- Glycine <=> L-Serine. 5,10-Methylenetetrahydrofolate + Glycine + H2O <=> Tetrahydrofolate + L-Serine (R00945, EC 2.1.2.1). Catalysed by glycine hydroxymethyltransferase: MTTB_15520.
- 2-Phosphoglycolate <=> Glycolate. 2-Phosphoglycolate + H2O <=> Glycolate + Orthophosphate (R01334, EC 3.1.3.18). Catalysed by phosphoglycolate phosphatase: MTTB_03630.
- Glycine <=> Ammonia. Glycine + Tetrahydrofolate + NAD+ <=> 5,10-Methylenetetrahydrofolate + Ammonia + CO2 + NADH + H+ (R01221, EC 1.4.1.27). Catalysed by dihydrolipoyl dehydrogenase: MTTB_13940.
- Adenylyl-[sulfur-carrier protein] <=> Thiocarboxy-[sulfur-carrier protein]. [Enzyme]-S-sulfanylcysteine + Adenylyl-[sulfur-carrier protein] + Reduced acceptor <=> AMP + Thiocarboxy-[sulfur-carrier protein] + [Enzyme]-cysteine + Acceptor (R07461, EC 2.8.1.4). Catalysed by tRNA uracil 4-sulfurtransferase: MTTB_14250.
- 4-Hydroxy-3-polyprenylbenzoate <=> 2-Polyprenylphenol. 2-Polyprenylphenol + CO2 <=> 4-Hydroxy-3-polyprenylbenzoate (R04985, EC 4.1.1.98). Catalysed by flavin prenyltransferase: MTTB_07200.
- N-Succinyl-2-L-amino-6-oxoheptanedioate <=> N-Succinyl-LL-2,6-diaminoheptanedioate. N-Succinyl-LL-2,6-diaminoheptanedioate + 2-Oxoglutarate <=> N-Succinyl-2-L-amino-6-oxoheptanedioate + L-Glutamate (R04475, EC 2.6.1.17). Catalysed by acetylornithine/N-succinyldiaminopimelate aminotransferase: MTTB_01110.
- Adenosyl cobyrinate a,c diamide <=> Adenosyl cobyrinate hexaamide. Adenosyl cobyrinate a,c diamide + 4 L-Glutamine + 4 ATP + 4 H2O <=> Adenosyl cobyrinate hexaamide + 4 L-Glutamate + 4 Orthophosphate + 4 ADP (R05225, EC 6.3.5.10). Catalysed by adenosylcobyric acid synthase: MTTB_06020.
- Adenosyl cobyrinate hexaamide <=> Adenosyl cobinamide. ATP + Adenosyl cobyrinate hexaamide + (R)-1-Aminopropan-2-ol <=> ADP + Orthophosphate + Adenosyl cobinamide (R07302, EC 6.3.1.10). Catalysed by adenosylcobinamide-phosphate synthase: MTTB_15980.
- Adenosyl cobyrinate hexaamide <=> Adenosyl cobinamide phosphate. Adenosyl cobyrinate hexaamide + D-1-Aminopropan-2-ol O-phosphate + ATP <=> Adenosyl cobinamide phosphate + ADP + Orthophosphate (R06529, EC 6.3.1.10). Catalysed by adenosylcobinamide-phosphate synthase: MTTB_15980.
- Adenosyl cobinamide phosphate <=> Adenosine-GDP-cobinamide. Adenosyl cobinamide phosphate + GTP <=> Adenosine-GDP-cobinamide + Diphosphate (R05222, EC 2.7.7.62). Catalysed by adenosylcobinamide-phosphate guanylyltransferase: MTTB_02700.
- Adenosine-GDP-cobinamide + alpha-Ribazole <=> Cobamide coenzyme. Cobamide coenzyme + GMP <=> Adenosine-GDP-cobinamide + alpha-Ribazole (R05223, EC 2.7.8.26). Catalysed by adenosylcobinamide-GDP ribazoletransferase: MTTB_03000.
- Phenylacetic acid <=> Phenylacetyl-CoA. ATP + Phenylacetic acid + CoA <=> AMP + Diphosphate + Phenylacetyl-CoA (R02539, EC 6.2.1.30). Catalysed by phenylacetate-CoA ligase: MTTB_08200, MTTB_12910.
- L-Leucine <=> 4-Methyl-2-oxopentanoate. L-Leucine + 2-Oxoglutarate <=> 4-Methyl-2-oxopentanoate + L-Glutamate (R01090, EC 2.6.1.42). Catalysed by branched-chain amino acid aminotransferase: MTTB_00140.
- Oxaloacetate <=> L-Aspartate. L-Aspartate + 2-Oxoglutarate <=> Oxaloacetate + L-Glutamate (R00355, EC 2.6.1.1). Catalysed by aspartate aminotransferase: MTTB_11680.
- Indoleglycerol phosphate <=> Indole. Indoleglycerol phosphate <=> Indole + D-Glyceraldehyde 3-phosphate (R02340, EC 4.2.1.20). Catalysed by tryptophan synthase alpha chain: MTTB_14020; tryptophan synthase beta chain: MTTB_14010; tryptophan synthase beta chain: MTTB_00470.
- 7,8-Dihydroneopterin 3'-triphosphate <=> 6-Carboxy-5,6,7,8-tetrahydropterin. 7,8-Dihydroneopterin 3'-triphosphate + H2O <=> 6-Carboxy-5,6,7,8-tetrahydropterin + Acetaldehyde + Triphosphate (R09959, EC 4.1.2.50). Catalysed by 6-pyruvoyltetrahydropterin/6-carboxytetrahydropterin synthase: MTTB_01970.
- 6-Carboxy-5,6,7,8-tetrahydropterin <=> 7-Carboxy-7-carbaguanine. 6-Carboxy-5,6,7,8-tetrahydropterin <=> 7-Carboxy-7-carbaguanine + Ammonia (R10002, EC 4.3.99.3). Catalysed by 7-carboxy-7-deazaguanine synthase: MTTB_01980.
- 7-Carboxy-7-carbaguanine <=> 7-Cyano-7-carbaguanine. 2 ATP + Ammonia + 7-Carboxy-7-carbaguanine <=> 2 AMP + 2 Diphosphate + 7-Cyano-7-carbaguanine (R09978, EC 6.3.4.20). Catalysed by 7-cyano-7-deazaguanine synthase: MTTB_03040.
- Acetate <=> Acetyl-CoA. ATP + Acetate + CoA <=> AMP + Diphosphate + Acetyl-CoA (R00235, EC 6.2.1.1). Catalysed by acetyl-CoA synthetase: MTTB_08590, MTTB_10530, acsA (MTTB_12660).
- CO2 <=> CO. CO + H2O + 2 Oxidized ferredoxin <=> CO2 + 2 Reduced ferredoxin + 2 H+ (R07157, EC 1.2.7.4). Catalysed by anaerobic carbon-monoxide dehydrogenase iron sulfur subunit: MTTB_14590, MTTB_14600.
- CO2 <=> Formate. Formate + NADP+ <=> CO2 + NADPH + H+ (R00134, EC 1.17.1.10). Catalysed by formate dehydrogenase (NADP+) alpha subunit: MTTB_15350.
- IMP <=> Inosine. IMP + H2O <=> Inosine + Orthophosphate (R01126, EC 3.1.3.5). Catalysed by 5'/3'-nucleotidase: MTTB_00170.
- AMP <=> Adenosine. AMP + H2O <=> Adenosine + Orthophosphate (R00183, EC 3.1.3.5). Catalysed by 5'/3'-nucleotidase: MTTB_00170.
- Dethiobiotin <=> Biotin. Dethiobiotin + Sulfur donor + 2 S-Adenosyl-L-methionine + 2 e- + 2 H+ <=> Biotin + 2 L-Methionine + 2 5'-Deoxyadenosine (R01078, EC 2.8.1.6). Catalysed by biotin synthase: MTTB_02790.
- 7,8-Dihydroneopterin 3'-triphosphate <=> 6-Pyruvoyltetrahydropterin. 7,8-Dihydroneopterin 3'-triphosphate <=> 6-Pyruvoyltetrahydropterin + Triphosphate (R04286, EC 4.2.3.12). Catalysed by 6-pyruvoyltetrahydropterin/6-carboxytetrahydropterin synthase: MTTB_01970.
- Ammonia <=> L-Glutamine. ATP + L-Glutamate + Ammonia <=> ADP + Orthophosphate + L-Glutamine (R00253, EC 6.3.1.2). Catalysed by glutamine synthetase: MTTB_14960.
- L-Aspartate <=> beta-Alanine. L-Aspartate <=> beta-Alanine + CO2 (R00489, EC 4.1.1.11). Catalysed by tyrosine decarboxylase / aspartate 1-decarboxylase: MTTB_02960.
- O-Phospho-L-homoserine <=> L-Threonine. O-Phospho-L-homoserine + H2O <=> L-Threonine + Orthophosphate (R01466, EC 4.2.3.1). Catalysed by threonine synthase: MTTB_08960.
- 1D-myo-Inositol 3-phosphate <=> myo-Inositol. 1D-myo-Inositol 3-phosphate + H2O <=> myo-Inositol + Orthophosphate (R01187, EC 3.1.3.25). Catalysed by myo-inositol-1(or 4)-monophosphatase: MTTB_05100.
- Dihydrolipoylprotein <=> Lipoylprotein. Dihydrolipoylprotein + NAD+ <=> Lipoylprotein + NADH + H+ (R03815, EC 1.8.1.4). Catalysed by dihydrolipoyl dehydrogenase: MTTB_13940.
- UDP-alpha-D-galactose <=> UDP-glucose. UDP-glucose <=> UDP-alpha-D-galactose (R00291, EC 5.1.3.2). Catalysed by UDP-glucose 4-epimerase: MTTB_06320, MTTB_06720, MTTB_07340.
- GMP <=> Guanosine. GMP + H2O <=> Guanosine + Orthophosphate (R01227, EC 3.1.3.5). Catalysed by 5'/3'-nucleotidase: MTTB_00170.
- 4-Amino-5-hydroxymethyl-2-methylpyrimidine <=> 4-Amino-2-methyl-5-(phosphooxymethyl)pyrimidine. ATP + 4-Amino-5-hydroxymethyl-2-methylpyrimidine <=> ADP + 4-Amino-2-methyl-5-(phosphooxymethyl)pyrimidine (R03471, EC 2.7.1.49). Catalysed by hydroxymethylpyrimidine/phosphomethylpyrimidine kinase: MTTB_06650.
- 4-Amino-5-hydroxymethyl-2-methylpyrimidine diphosphate + 4-Methyl-5-(2-phosphooxyethyl)thiazole <=> Thiamin monophosphate. 4-Amino-5-hydroxymethyl-2-methylpyrimidine diphosphate + 4-Methyl-5-(2-phosphooxyethyl)thiazole <=> Diphosphate + Thiamin monophosphate (R03223, EC 2.5.1.3). Catalysed by thiamine-phosphate diphosphorylase: MTTB_05180.
- Phosphatidylserine <=> Phosphatidylethanolamine. Phosphatidylserine <=> Phosphatidylethanolamine + CO2 (R02055, EC 4.1.1.65). Catalysed by phosphatidylserine decarboxylase: psd (MTTB_03970).
- L-Arogenate <=> L-Phenylalanine. L-Arogenate <=> L-Phenylalanine + H2O + CO2 (R00691, EC 4.2.1.51). Catalysed by prephenate dehydratase: MTTB_02050.
- D-Glucose 1-phosphate <=> D-Glucose 6-phosphate (R08639, EC 5.4.2.2). Catalysed by phosphomannomutase / phosphoglucomutase: MTTB_12460.
- Ubiquinone + NADH + H+ => Ubiquinol + NAD+. Ubiquinone + NADH + H+ + 4 H+ <=> Ubiquinol + NAD+ + 4 H+ (R11945, EC 7.1.1.2). Catalysed by NADH-quinone oxidoreductase subunit E: MTTB_15590; NADH-quinone oxidoreductase subunit F: MTTB_15580.
- D-Ribose 5-phosphate <=> 5-Phospho-alpha-D-ribose 1-diphosphate. ATP + D-Ribose 5-phosphate <=> AMP + 5-Phospho-alpha-D-ribose 1-diphosphate (R01049, EC 2.7.6.1). Catalysed by ribose-phosphate pyrophosphokinase: MTTB_06050.
- ADP + Orthophosphate <=> ATP + H2O. ATP + H2O <=> ADP + Orthophosphate (R00086, EC 3.6.1.15). Catalysed by nucleoside-triphosphatase: MTTB_03660.
- D-Ribose 5-phosphate + D-Glyceraldehyde 3-phosphate + L-Glutamine <=> Pyridoxal phosphate. D-Ribose 5-phosphate + D-Glyceraldehyde 3-phosphate + L-Glutamine <=> Pyridoxal phosphate + L-Glutamate + 3 H2O + Orthophosphate (R10089, EC 4.3.3.6). Catalysed by pyridoxal 5'-phosphate synthase pdxS subunit: MTTB_10160; pyridoxal 5'-phosphate synthase pdxT subunit: MTTB_08500.
- 2-Oxoadipate <=> Glutaryl-CoA. 2-Oxoadipate + CoA + NAD+ <=> Glutaryl-CoA + CO2 + NADH + H+ (R01933, EC 1.2.1.-). Catalysed by dihydrolipoyl dehydrogenase: MTTB_13940.
- L-Glutamate <=> L-Glutamine. L-Glutamine + H2O <=> L-Glutamate + Ammonia (R00256, EC 3.5.1.2, 6.3.5.5). Catalysed by carbamoyl-phosphate synthase large subunit: carB; carbamoyl-phosphate synthase small subunit: MTTB_04260; phosphoribosylformylglycinamidine synthase subunit PurQ / glutaminase: MTTB_08250.
- (4R)-4-Hydroxy-2-oxoglutarate <=> L-erythro-4-Hydroxyglutamate. L-erythro-4-Hydroxyglutamate + 2-Oxoglutarate <=> (4R)-4-Hydroxy-2-oxoglutarate + L-Glutamate (R05052, EC 2.6.1.1). Catalysed by aspartate aminotransferase: MTTB_11680.
- Ammonia <=> Hydroxylamine. Ammonia + NAD+ + H2O <=> Hydroxylamine + NADH + H+ (R00143, EC 1.7.99.1). Catalysed by hydroxylamine reductase: MTTB_00300.
- Acetate <=> Acetyl adenylate. ATP + Acetate <=> Diphosphate + Acetyl adenylate (R00316, EC 6.2.1.1). Catalysed by acetyl-CoA synthetase: MTTB_08590, MTTB_10530, acsA.
- Acetyl adenylate <=> Acetyl-CoA. Acetyl adenylate + CoA <=> AMP + Acetyl-CoA (R00236, EC 6.2.1.1). Catalysed by acetyl-CoA synthetase: MTTB_08590, MTTB_10530, acsA.
- Pyruvate <=> Acetyl phosphate. Pyruvate + Orthophosphate + Oxygen <=> Acetyl phosphate + Hydrogen peroxide + CO2 (R00207, EC 1.2.3.3). Catalysed by pyruvate oxidase: MTTB_09360.
- Acetyl phosphate <=> Acetate. Acetyl phosphate + H2O <=> Acetate + Orthophosphate (R00317, EC 3.6.1.7). Catalysed by acylphosphatase: MTTB_03370.
- L-Cysteate <=> 3-Sulfopyruvate. L-Cysteate + 2-Oxoglutarate <=> 3-Sulfopyruvate + L-Glutamate (R02433, EC 2.6.1.1). Catalysed by aspartate aminotransferase: MTTB_11680.
- 3-Sulfinylpyruvate <=> 3-Sulfino-L-alanine. 3-Sulfino-L-alanine + 2-Oxoglutarate <=> 3-Sulfinylpyruvate + L-Glutamate (R02619, EC 2.6.1.1). Catalysed by aspartate aminotransferase: MTTB_11680.
- Mercaptopyruvate <=> L-Cysteine. L-Cysteine + 2-Oxoglutarate <=> Mercaptopyruvate + Glutamate (R00896, EC 2.6.1.1). Catalysed by aspartate aminotransferase: MTTB_11680.

This pathway is Metabolic pathways - Methanothermobacter tenebrarum.
KEGG pathway mtee01100
